AGORA 1.03 Peptoniphilus timonensis JC401, a genome-scale metabolic model of Peptoniphilus timonensis JC401: subsystems with one or two reactions

- 4-nitrophenyl phosphate(2-) + H2O -> H+ + phosphate + 4-Hydroxynitrobenzene, p-Nitrophenol in the cytosol. 4-Nitrophenyl phosphate phosphohydrolase, encoded by g.24182.CDS.1211.
Subsystem: Aminobenzoate degradation

- 4-Aminobutanal + H2O + NAD+ -> 4-Aminobutanoate + 2 H+ + NADH in the cytosol. Aminobutyraldehyde Dehydrogenase (EC 1.2.1.-, 1.2.1.19, 1.2.1.3), encoded by g.24182.CDS.1568.
- L-aspartate(1-) + H+ -> beta-alanine + CO2 in the cytosol. Aspartate 1-Decarboxylase (EC 4.1.1.11, 4.1.1.15), encoded by g.24182.CDS.588.
Subsystem: beta-Alanine metabolism

- 2 Acetyl-CoA <-> Acetoacetyl-CoA + CoA in the cytosol. Acetyl Coenzyme A C-Acetyltransferase (EC 2.3.1.9), encoded by g.24182.CDS.773 or g.24182.CDS.773.
- H2O + L-tryptophan -> Indole + Ammonium + pyruvate in the cytosol. Tryptophanase (L-tryptophan) irreversible, encoded by g.24182.CDS.1173.
Subsystem: Tryptophan metabolism

- crotonoyl-CoA(4-) + H+ + NADH <-> Butanoyl-CoA + NAD+ in the cytosol. acyl-CoA dehydrogenase (butanoyl-CoA) (EC 1.3.1.44, 1.3.1.9, 1.3.99.2), encoded by g.24182.CDS.144 or g.24182.CDS.1786 or g.24182.CDS.1050.
- Acetoacetyl-CoA + H+ + NADPH <-> (S)-3-hydroxybutanoyl-CoA(4-) + NADP+ in the cytosol. acetoacetyl-CoA reductase, encoded by g.24182.CDS.974 or g.24182.CDS.974.
Subsystem: Butanoate metabolism

- N(2)-acetyl-L-ornithine + H2O <-> acetate + Ornithine in the cytosol. Acetylornithine deacetylase, reversible, encoded by g.24182.CDS.1303 or g.24182.CDS.1079.
- L-Glutamate 5-semialdehyde -> 1-Pyrroline-5-carboxylate + H2O + H+ in the cytosol. L-Glutamate 5-Semialdehyde Dehydratase (Spontaneous), encoded by unknown gene.
Subsystem: Urea cycle

- Coproporphyrinogen III + 2 H+ + O2 -> 2 CO2 + 2 H2O + Protoporphyrinogen IX in the cytosol. Coproporphyrinogen Oxidase (O2 Required) (EC 1.3.3.3), encoded by g.24182.CDS.416.
Subsystem: Heme synthesis

- 2-Dehydro-3-deoxy-D-galactonate 6-phosphate <-> Glyceraldehyde 3-phosphate + pyruvate in the cytosol. 2-dehydro-3-deoxy-6-phosphogalactonate aldolase (EC 4.1.2.21, 4.1.2.55), encoded by g.24182.CDS.1827.
- D-Glucose 1-phosphate + H+ + UTP -> Diphosphate + UDPglucose in the cytosol. UTP-glucose-1-phosphate uridylyltransferase (irreversible) (EC 2.7.7.64, 2.7.7.9), no gene assigned.
Subsystem: Galactose metabolism

- ATP + L-fucose -> ADP + L-Fucose 1-phosphate + H+ in the cytosol. Fucokinase (EC 2.7.1.52), encoded by g.24182.CDS.748.
- NAD+ + D-Sorbitol 6-phosphate <-> D-Fructose 6-phosphate + H+ + NADH in the cytosol. sorbitol-6-phosphate dehydrogenase (EC 1.1.1.140), encoded by g.24182.CDS.924 or g.24182.CDS.924.
Subsystem: Fructose and mannose metabolism

- 3-Phospho-D-glyceroyl phosphate + D-Glucose 1-phosphate <-> 3-Phospho-D-glycerate + Alpha-D-Glucose 1,6-bisphosphate in the cytosol. 3 phospho D glyceroyl phosphate alpha D glucose 1 phosphate 6 phosphotransferase, encoded by g.24182.CDS.591.
Subsystem: Starch and sucrose metabolism

- ATP + L-glutamate(1-) + tRNA (Glu) -> AMP + L-Glutamyl-tRNA(Glu) + Diphosphate in the cytosol. Glutamyl-tRNA synthetase (EC 6.1.1, 6.1.1.17, 6.1.1.24), encoded by g.24182.CDS.118.
Subsystem: tRNA Charging

- glyoxylate + H+ + NADH -> glycolate + NAD+ in the cytosol. Glycolate dehydrogenase (NAD) (EC 1.1.1.26, 1.1.1.29, 1.1.1.79), encoded by (g.24182.CDS.1439 and g.24182.CDS.1439) or g.24182.CDS.1439.
- glyoxylate + H+ + NADPH -> glycolate + NADP+ in the cytosol. Glycolate Dehydrogenase (NADP) (EC 1.1.1.79), encoded by g.24182.CDS.1439 and g.24182.CDS.1439.
Subsystem: Glyoxylate and dicarboxylate metabolism

- GTP + H2O -> 7,8-dihydroneopterin 3-triphosphate(4-) + Formate + H+ in the cytosol. GTP Cyclohydrolase I (EC 3.5.4.16), encoded by g.24182.CDS.1561.
Subsystem: Tetrahydrobiopterin metabolism

- H2O + Isochorismate -> 2,3-Dihydro-2,3-dihydroxybenzoate + pyruvate in the cytosol. isochorismatase (EC 3.3.2.1), encoded by g.24182.CDS.882.
Subsystem: Biosynthesis of siderophore group nonribosomal peptides

- Isopentenyl diphosphate <-> Dimethylallyl diphosphate in the cytosol. Isopentenyl-Diphosphate D-Isomerase (EC 5.3.3.2), encoded by g.24182.CDS.647 or g.24182.CDS.35.
Subsystem: Squalene and cholesterol synthesis

- CTP + 3-Deoxy-D-manno-2-octulosonate -> CMP-3-deoxy-D-manno-octulosonate + Diphosphate in the cytosol. 3-deoxy-manno-octulosonate cytidylyltransferase (EC 2.7.7.38), encoded by g.24182.CDS.540.
Subsystem: Lipopolysaccharide biosynthesis

- L-cysteate(1-) + H+ -> CO2 + Taurine in the cytosol. 3-Sulfoalanine Carboxy-Lyase (EC 4.1.1.15, 4.1.1.29), encoded by g.24182.CDS.588.
Subsystem: Taurine and hypotaurine metabolism

- 2 H+ [cytosol] + Nitrate [cytosol] + Ubiquinol-8 [cytosol] -> H2O [cytosol] + 2 H+ [extracellular space] + Nitrite [cytosol] + Ubiquinone-8 [cytosol]. Nitrate reductase (Ubiquinol-8), encoded by unknown genes and (g.24182.CDS.49 or g.24182.CDS.813) and unknown gene.
Subsystem: Nitrogen metabolism

- H+ + Oxaloacetate -> CO2 + pyruvate in the cytosol. Oxaloacetate Decarboxylase (EC 1.1.1.38, 1.1.1.40, 4.1.1.3), encoded by g.24182.CDS.390 or g.24182.CDS.1148.
Subsystem: Unassigned

- H2O + Diphosphate -> H+ + 2 phosphate in the cytosol. Inorganic Diphosphatase (EC 3.6.1.1), encoded by g.24182.CDS.856.
Subsystem: Oxidative phosphorylation

- H2O + Se-Adenosylselenohomocysteine -> Adenosine + Selenohomocysteine in the cytosol. Se-Adenosylselenohomocysteine Hydrolase (EC 3.3.1.1), encoded by g.24182.CDS.882.
Subsystem: Selenoamino acid metabolism

- H2O + Peptide-L-methionine + Oxidized thioredoxin <-> Peptide-L-methionine (R)-S-oxide + Reduced thioredoxin in the cytosol. Peptide-methionine thioredoxin-disulfide S-oxidoreductase, encoded by g.24182.CDS.1231.
Subsystem: Others

- H+ + NADPH + Oxidized thioredoxin <-> NADP+ + Reduced thioredoxin in the cytosol. Thioredoxin reductase (EC 1.8.1.9), encoded by g.24182.CDS.204 or g.24182.CDS.499 or g.24182.CDS.1078.
- 2 Reduced glutathione + thiosulfate(2-) <-> Oxidized glutathione + Hydrogen sulfide + Sulfite in the cytosol. Thiosulfate thiol sulfurtransferase, encoded by g.24182.CDS.493 or g.24182.CDS.356.
Subsystem: Sulfur metabolism

- 2-Oxoglutarate + L-tyrosine <-> 3-(4-hydroxyphenyl)pyruvate + L-glutamate(1-) in the cytosol. Tyrosine Transaminase (EC 2.6.1.1, 2.6.1.5, 2.6.1.57), encoded by g.24182.CDS.616 or g.24182.CDS.1029 or g.24182.CDS.1673.
Subsystem: Tyrosine metabolism

- 2 Hydrogen peroxide -> 2 H2O + O2 in the cytosol. Hydrogen-Peroxide:Hydrogen-Peroxide Oxidoreductase Ec:1.11.1.6, encoded by g.24182.CDS.1745 or g.24182.CDS.1745.
Subsystem: ROS detoxification